Reactions with no subsystem in Bacteroides sp. CAG:530 (part 2 of 2)
Subsystem of 1262741.0 (lanl/friendlyNets), a genome-scale metabolic model of Bacteroides sp. CAG:530. It holds 216 reactions and 157 genes.

109. CTP:pyruvate 2-O-phosphotransferase (rxn00411_c0), EC 2.7.1.40
   Pyruvate + CTP => Phosphoenolpyruvate + H+ + CDP  (cytosol)
   Genes: CDA76899.1

110. 2-Acetolactate pyruvate-lyase (carboxylating) (rxn02185_c0), EC 2.2.1.6
   Pyruvate + 2-Hydroxyethyl-ThPP => TPP + ALCTT  (cytosol)

111. (S)-2-Aceto-2-hydroxybutanoate pyruvate-lyase (carboxylating) (rxn03194_c0), EC 2.2.1.6
   2-Oxobutyrate + 2-Hydroxyethyl-ThPP <=> TPP + 2-Aceto-2-hydroxybutanoate  (cytosol)
   Genes: CDA77833.1 and CDA77832.1

112. pyruvate carboxylase (rxn11274_c0)
   H2O + ATP + CO2 + Pyruvate => ADP + Phosphate + Oxaloacetate + 2 H+  (cytosol)

113. anteisopentadecanoyl-lipoteichoic acid synthesis (n=24), linked, N-acetylglucosamine substituted (rxn10314_c0), EC 2.7.8.-
   Anteisopentadecanoyllipoteichoic acid (n=24), linked, unsubstituted + 24 UDP-N-acetylglucosamine <=> Anteisopentadecanoyllipoteichoic acid (n=24), linked, N-acetyl-D-glucosamine + 24 UDP  (cytosol)
   Genes: CDA75322.1

114. 8-methyl-trans-dec-2-enoyl-ACP:NAD+ oxidoreductase (A-specific) (rxn05435_c0), EC 1.3.1.0
   8-methyl-trans-dec-2-enoyl-ACP + NADH + H+ => 8-methyl-decanoyl-ACP + NAD  (cytosol)
   Genes: CDA75301.1

115. 14-methyl-trans-pentadec-2-enoyl-ACP:NAD+ oxidoreductase (A-specific) (rxn05450_c0), EC 1.3.1.0
   14-methyl-trans-pentadec-2-enoyl-ACP + NADH + H+ => 14-methyl-pentadecanoyl-ACP + NAD  (cytosol)
   Genes: CDA75301.1

116. 13-methyl-trans-tetra-dec-2-enoyl-ACP:NAD+ oxidoreductase (A-specific) (rxn05443_c0), EC 1.3.1.0
   13-methyl-trans-tetra-dec-2-enoyl-ACP + NADH + H+ => 13-methyl-tetra-decanoyl-ACP + NAD  (cytosol)
   Genes: CDA75301.1

117. myo-Inositol-1-phosphate synthase (rxn00609_c0)
   Inositol 1-phosphate <=> D-glucose-6-phosphate  (cytosol)
   Genes: CDA77562.1

118. 10-methyl-trans-undec-2-enoyl-ACP:NAD+ oxidoreductase (A-specific) (rxn05448_c0), EC 1.3.1.0
   10-methyl-trans-undec-2-enoyl-ACP + NADH + H+ => 10-methyl-undecanoyl-ACP + NAD  (cytosol)
   Genes: CDA75301.1

119. 6-methyl-trans-hept-2-enoyl-ACP:NAD+ oxidoreductase (A-specific) (rxn05446_c0), EC 1.3.1.0
   6-methyl-trans-hept-2-enoyl-ACP + NADH + H+ => 6-methyl-heptanoyl-ACP + NAD  (cytosol)
   Genes: CDA75301.1

120. 11-methyl-3-hydroxy-dodecanoyl-ACP hydro-lyase (rxn05398_c0), EC 4.2.1.0
   11-methyl-3-hydroxy-dodecanoyl-ACP <=> 11-methyl-trans-dodec-2-enoyl-ACP + H2O  (cytosol)
   Genes: CDA76449.1

121. 11-methyl-trans-dodec-2-enoyl-ACP:NAD+ oxidoreductase (A-specific) (rxn05442_c0), EC 1.3.1.0
   NADH + H+ + 11-methyl-trans-dodec-2-enoyl-ACP => 11-methyl-dodecanoyl-ACP + NAD  (cytosol)
   Genes: CDA75301.1

122. guanylate kinase (GMP:dATP) (rxn09562_c0)
   H+ + dATP + GMP <=> GDP + dADP  (cytosol)
   Genes: CDA74939.1

123. RNA transcription (rxn13784_c0)
   => RNA transcription  (cytosol)
   Genes: (CDA77351.1 or CDA77350.1) and CDA78070.1 and CDA75958.1 and CDA76645.1 and (CDA77351.1 or CDA77350.1) and CDA77271.1 and CDA78063.1

124. 3-hydroxyacyl-[acyl-carrier-protein] dehydratase (n-C12:1) (rxn07976_c0), EC 4.2.1.61
   (R)-3-hydroxy-cis-dodec-5-enoyl-[acyl-carrier protein] <=> trans-3-cis-5-dodecenoyl-[acyl-carrier protein] + H2O  (cytosol)
   Genes: CDA76449.1

125. murein D,D-carboxypeptidase (murein5p4p) (periplasm) (rxn08893_c0), EC 3.4.16.4
   two linked disacharide pentapeptide and tetrapeptide murein units (uncrosslinked, middle of chain) + H2O <=> D-Alanine + two linked disacharide tetrapeptide murein units (uncrosslinked, middle of chain)  (cytosol)
   Genes: CDA78044.1

126. murein D,D-carboxypeptidase (murein5px4p) (periplasm) (rxn08890_c0), EC 3.4.16.4
   two disacharide linked murein units, pentapeptide crosslinked tetrapeptide (A2pm->D-ala) (middle of chain) + H2O <=> D-Alanine + two disacharide linked murein units, tetrapeptide corsslinked tetrapeptide (A2pm->D-ala) (middle of chain)  (cytosol)
   Genes: CDA78044.1

127. murein D,D-endopeptidase (murein4px4p) (periplasm) (rxn08895_c0)
   two disacharide linked murein units, tetrapeptide corsslinked tetrapeptide (A2pm->D-ala) (middle of chain) + H2O <=> two linked disacharide tetrapeptide murein units (uncrosslinked, middle of chain)  (cytosol)
   Genes: CDA78044.1

128. CDP-diacylglycerol synthetase (n-C12:0) (rxn08306_c0), EC 2.7.7.41
   1,2-didodecanoyl-sn-glycerol 3-phosphate + CTP => CDP-1,2-didodecanoylglycerol + PPi + H+  (cytosol)
   Genes: CDA77665.1

129. 14-methyl-3-hydroxy-hexa-decanoyl-ACP hydro-lyase (rxn05381_c0), EC 4.2.1.0
   14-methyl-3-hydroxy-hexa-decanoyl-ACP <=> 14-methyl-trans-hexa-dec-2-enoyl-ACP + H2O  (cytosol)
   Genes: CDA76449.1

130. 14-methyl-trans-hexa-dec-2-enoyl-ACP:NAD+ oxidoreductase (A-specific) (rxn05438_c0), EC 1.3.1.0
   NADH + H+ + 14-methyl-trans-hexa-dec-2-enoyl-ACP => 14-methyl-hexa-decanoyl-ACP + NAD  (cytosol)
   Genes: CDA75301.1

131. aminopeptidase (rxn12643_c0), EC 3.4.13.18
   Ala-Leu + H2O => L-Leucine + L-Alanine  (cytosol)
   Genes: CDA76277.1 or CDA77643.1

132. 15-methyl-3-hydroxy-hexa-decanoyl-ACP hydro-lyase (rxn05406_c0), EC 4.2.1.0
   15-methyl-3-hydroxy-hexa-decanoyl-ACP <=> H2O + 15-methyl-trans-hexa-dec-2-enoyl-ACP  (cytosol)
   Genes: CDA76449.1

133. 15-methyl-trans-hexa-dec-2-enoyl-ACP:NAD+ oxidoreductase (A-specific) (rxn05444_c0), EC 1.3.1.0
   15-methyl-trans-hexa-dec-2-enoyl-ACP + NADH + H+ => 15-methyl-hexa-decanoyl-ACP + NAD  (cytosol)
   Genes: CDA75301.1

134. FACOAL170(anteiso) (rxn05251_c0), EC 6.2.1.3
   fa12 + ATP + CoA => fa12coa + PPi + AMP  (cytosol)
   Genes: CDA76691.1 or CDA77338.1 or CDA75785.1

135. Protein biosynthesis (rxn13782_c0)
   => Protein biosynthesis  (cytosol)
   Genes: CDA75842.1 or (CDA77395.1 and CDA76305.1 and CDA76890.1 and CDA75136.1 and (CDA77492.1 or CDA77481.1) and CDA74584.1 and CDA77648.1 and (CDA75084.1 or CDA75083.1) and CDA75263.1 and CDA75632.1 and CDA75629.1 and CDA75082.1 and CDA77722.1 and CDA75059.1 and CDA75631.1 and CDA77369.1 and CDA75081.1 and CDA77529.1 and CDA75040.1 and CDA78097.1 and CDA74990.1 and CDA75135.1 and CDA76793.1 and CDA75745.1 and CDA76407.1 and CDA77457.1 and CDA76273.1 and CDA77676.1 and CDA75925.1 and CDA74909.1 and CDA78292.1 and CDA78109.1 and CDA75137.1 and CDA77367.1 and CDA75736.1 and CDA77431.1 and CDA77649.1 and CDA76765.1 and CDA75965.1 and CDA77143.1 and CDA76274.1 and CDA77366.1 and CDA77942.1 and CDA77911.1 and CDA77950.1) or CDA74804.1

136. polyphosphate kinase (rxn09176_c0), EC 2.7.4.1
   ATP + Phosphate <=> ADP + PPi  (cytosol)
   Genes: CDA76858.1

137. dTDP-6-deoxy-L-mannose:NADP+ 4-oxidoreductase (rxn03269_c0), EC 1.1.1.133
   GDP-L-rhamnose + NADP <=> GDP-4-oxo-L-rhamnose + NADPH + H+  (cytosol)
   Genes: CDA74860.1 or CDA75238.1 or CDA74862.1 or CDA75941.1 or CDA74861.1 or CDA77183.1

138. phosphatidylglycerol phosphate phosphatase (n-C14:1) (rxn09103_c0), EC 3.1.3.27
   Phosphatidylglycerophosphate ditetradec-7-enoyl + H2O => Phosphatidylglycerol ditetradec-7-enoyl + Phosphate + H+  (cytosol)
   Genes: CDA77596.1

139. isoheptadecanoyl-Phosphatidylglycerophosphate phosphohydrolase (rxn10265_c0), EC 3.1.3.27
   Diisoheptadecanoylphosphatidylglycerophosphate + H2O => Diisoheptadecanoylphosphatidylglycerol + Phosphate + H+  (cytosol)
   Genes: CDA77596.1

140. CDP-diacylglycerol synthetase (n-C16:1) (rxn08310_c0), EC 2.7.7.41
   1,2-dihexadec-9-enoyl-sn-glycerol 3-phosphate + CTP => PPi + H+ + CDP-1,2-dihexadec-9-enoylglycerol  (cytosol)
   Genes: CDA77665.1

141. anteisopentadecanoyl-phosphatidate cytidylyltransferase (rxn10224_c0), EC 2.7.7.41
   1,2-dianteisopentadecanoyl-sn-glycerol 3-phosphate + CTP => PPi + H+ + CDP-1,2-dianteisopentadecanoylglycerol  (cytosol)
   Genes: CDA77665.1

142. Adenosine 3',5'-bisphosphate 3'-phosphohydrolase (rxn00137_c0), EC 3.1.3.7
   Adenosine 3-5-bisphosphate + H2O => Phosphate + AMP  (cytosol)
   Genes: CDA76480.1

143. fatty-acid--CoA ligase (hexadecenoate), peroxisomal (rxn09450_c0)
   ATP + CoA + hexadecenoate => Hexadecenoyl-CoA + PPi + AMP  (cytosol)
   Genes: CDA76691.1 or CDA77338.1 or CDA75785.1

144. 1-Deoxy-D-xylulose kinase (rxn08380_c0), EC 2.7.1.-
   1-Deoxy-D-xylulose + ATP => ADP + H+ + 1-deoxy-D-xylulose5-phosphate  (cytosol)
   Genes: CDA77613.1

145. 1-octadec-7-enoyl-sn-glycerol 3-phosphate O-acyltransferase (n-C18:1) (rxn08089_c0), EC 2.3.1.51
   Octadecenoyl-ACP + 1-octadec-11-enoyl-sn-glycerol 3-phosphate + H+ => 1,2-dioctadec-11-enoyl-sn-glycerol 3-phosphate + ACP  (cytosol)
   Genes: CDA74626.1

146. CDP-diacylglycerol synthetase (n-C18:1) (rxn08312_c0), EC 2.7.7.41
   CTP + 1,2-dioctadec-11-enoyl-sn-glycerol 3-phosphate => CDP-1,2-dioctadec-11-enoylglycerol + PPi + H+  (cytosol)
   Genes: CDA77665.1

147. anteisopentadecanoyl-Phosphatidylglycerophosphate phosphohydrolase (rxn10269_c0), EC 3.1.3.27
   Dianteisopentadecanoylphosphatidylglycerophosphate + H2O => Dianteisopentadecanoylphosphatidylglycerol + Phosphate + H+  (cytosol)
   Genes: CDA77596.1

148. anteisoheptadecanoyl-phosphatidate cytidylyltransferase (rxn10221_c0), EC 2.7.7.41
   1,2-dianteisoheptadecanoyl-sn-glycerol 3-phosphate + CTP => PPi + H+ + CDP-1,2-dianteisoheptadecanoylglycerol  (cytosol)
   Genes: CDA77665.1

149. 3-hydroxyacyl-[acyl-carrier-protein] dehydratase (n-C18:0) (rxn07979_c0), EC 4.2.1.61
   R-3-Hydroxyoctadecanoyl-acyl-carrierprotein- <=> trans-octadec-2-enoyl-[acyl-carrier protein] + H2O  (cytosol)
   Genes: CDA76449.1

150. enoyl-[acyl-carrier-protein] reductase (NADH) (n-C18:0) (rxn08396_c0), EC 1.3.1.9
   NADH + H+ + trans-octadec-2-enoyl-[acyl-carrier protein] <=> Octadecanoyl-ACP + NAD  (cytosol)
   Genes: CDA75301.1

151. anteisoheptadecanoyl-Phosphatidylglycerophosphate phosphohydrolase (rxn10266_c0), EC 3.1.3.27
   Dianteisoheptadecanoylphosphatidylglycerophosphate + H2O => Dianteisoheptadecanoylphosphatidylglycerol + Phosphate + H+  (cytosol)
   Genes: CDA77596.1

152. teichuronic acid (n=45), unlinked, GalNAc-GlcA repeated (rxn09996_c0)
   45 UDP-N-acetyl-D-galactosamine + 45 UDPglucuronate <=> teichuronic acid (GlcA + GalNac, 45 repeating unit) + 45 UDP + 45 UMP  (cytosol)
   Genes: CDA75215.1 or CDA75321.1

153. 10-methyl-3-hydroxy-dodecanoyl-ACP hydro-lyase (rxn05373_c0), EC 4.2.1.0
   10-methyl-3-hydroxy-dodecanoyl-ACP <=> 10-methyl-trans-dodec-2-enoyl-ACP + H2O  (cytosol)
   Genes: CDA76449.1

154. 10-methyl-trans-dodec-2-enoyl-ACP:NAD+ oxidoreductase (A-specific) (rxn05436_c0), EC 1.3.1.0
   NADH + H+ + 10-methyl-trans-dodec-2-enoyl-ACP => 10-methyl-dodecanoyl-ACP + NAD  (cytosol)
   Genes: CDA75301.1

155. phosphatidylglycerol phosphate phosphatase (n-C14:0) (rxn09102_c0), EC 3.1.3.27
   Phosphatidylglycerophosphate ditetradecanoyl + H2O => Phosphatidylglycerol ditetradecanoyl + Phosphate + H+  (cytosol)
   Genes: CDA77596.1

156. 3-Oxooctodecanoyl-ACP:malonyl-[acyl-carrier-protein] C-acyltransferase (decarboxylating) (rxn05460_c0), EC 2.3.1.0
   hexadecanoyl-acp + Malonyl-acyl-carrierprotein- => CO2 + ACP + 3-Oxooctodecanoyl-ACP  (cytosol)
   Genes: CDA75955.1

157. 3-Hydroxyoctodecanoyl-ACP:NADP+ oxidoreductase (rxn05461_c0), EC 1.1.1.0
   3-Oxooctodecanoyl-ACP + NADPH + H+ <=> 3-Hydroxyoctodecanoyl-ACP + NADP  (cytosol)
   Genes: CDA78212.1 or CDA77924.1 or CDA76996.1

158. trans-Octodec-2-enoyl-ACP hydro-lyase (rxn05462_c0), EC 4.2.1.0
   3-Hydroxyoctodecanoyl-ACP <=> trans-Octodec-2-enoyl-ACP + H2O  (cytosol)
   Genes: CDA76449.1

159. isopentadecanoyl-lipoteichoic acid synthesis (n=24), linked, N-acetylglucosamine substituted (rxn10313_c0), EC 2.7.8.-
   Isopentadecanoyllipoteichoic acid (n=24), linked, unsubstituted + 24 UDP-N-acetylglucosamine <=> Isopentadecanoyllipoteichoic acid (n=24), linked, N-acetyl-D-glucosamine + 24 UDP  (cytosol)
   Genes: CDA75322.1

160. FACOAL140(ISO) (rxn05247_c0), EC 6.2.1.3
   fa1 + ATP + CoA => fa1coa + PPi + AMP  (cytosol)
   Genes: CDA76691.1 or CDA77338.1 or CDA75785.1

161. phosphatidylglycerol phosphate phosphatase (n-C14:0) (rxn09101_c0), EC 3.1.3.27
   Phosphatidylglycerophosphate didodecanoyl + H2O => Phosphatidylglycerol didodecanoyl + Phosphate + H+  (cytosol)
   Genes: CDA77596.1

162. isotetradecanoyl-Phosphatidylglycerophosphate phosphohydrolase (rxn10267_c0), EC 3.1.3.27
   Diisotetradecanoylphosphatidylglycerophosphate + H2O => Diisotetradecanoylphosphatidylglycerol + Phosphate + H+  (cytosol)
   Genes: CDA77596.1

163. CDP-diacylglycerol synthetase (n-C16:0) (rxn08309_c0), EC 2.7.7.41
   1,2-dihexadecanoyl-sn-glycerol 3-phosphate + CTP => CDP-1,2-dihexadecanoylglycerol + PPi + H+  (cytosol)
   Genes: CDA77665.1

164. 9-methyl-trans-dec-2-enoyl-ACP:NAD+ oxidoreductase (A-specific) (rxn05441_c0), EC 1.3.1.0
   9-methyl-trans-dec-2-enoyl-ACP + NADH + H+ => 9-methyl-decanoyl-ACP + NAD  (cytosol)
   Genes: CDA75301.1

165. 4-methyl-trans-pent-2-enoyl-ACP:NAD+ oxidoreductase (A-specific) (rxn05445_c0), EC 1.3.1.0
   4-methyl-trans-pent-2-enoyl-ACP + NADH + H+ => 4-methyl-pentanoyl-ACP + NAD  (cytosol)
   Genes: CDA75301.1

166. 12-methyl-trans-tridec-2-enoyl-ACP:NAD+ oxidoreductase (A-specific) (rxn05449_c0), EC 1.3.1.0
   12-methyl-trans-tridec-2-enoyl-ACP + NADH + H+ => 12-methyl-tridecanoyl-ACP + NAD  (cytosol)
   Genes: CDA75301.1

167. Glycerone phosphate phosphohydrolase (alkaline optimum) (rxn00743_c0), EC 3.1.3.1, 3.1.3.2
   H2O + Glycerone-phosphate => Glycerone + Phosphate  (cytosol)
   Genes: CDA74917.1 or CDA74763.1 or CDA75341.1

168. FACOAL170(ISO) (rxn05252_c0), EC 6.2.1.3
   fa11 + ATP + CoA => fa11coa + PPi + AMP  (cytosol)
   Genes: CDA76691.1 or CDA77338.1 or CDA75785.1

169. 4-methyl-3-hydroxy-hexanoyl-ACP hydro-lyase (rxn05361_c0), EC 4.2.1.0
   4-methyl-3-hydroxy-hexanoyl-ACP <=> 4-methyl-trans-hex-2-enoyl-ACP + H2O  (cytosol)
   Genes: CDA76449.1

170. 4-methyl-trans-hex-2-enoyl-ACP:NAD+ oxidoreductase (A-specific) (rxn05433_c0), EC 1.3.1.0
   NADH + H+ + 4-methyl-trans-hex-2-enoyl-ACP => 4-methyl-hexanoyl-ACP + NAD  (cytosol)
   Genes: CDA75301.1

171. stearoyl-lipoteichoic acid synthesis (n=24), linked, N-acetylglucosamine substituted (rxn10309_c0), EC 2.7.8.-
   Stearoyllipoteichoic acid (n=24), linked, unsubstituted + 24 UDP-N-acetylglucosamine <=> Stearoyllipoteichoic acid (n=24), linked, N-acetyl-D-glucosamine + 24 UDP  (cytosol)
   Genes: CDA75322.1

172. FACOAL150(ISO) (rxn05249_c0), EC 6.2.1.3
   fa3 + ATP + CoA => fa3coa + PPi + AMP  (cytosol)
   Genes: CDA76691.1 or CDA77338.1 or CDA75785.1

173. isopentadecanoyl-phosphatidate cytidylyltransferase (rxn10223_c0), EC 2.7.7.41
   1,2-diisopentadecanoyl-sn-glycerol 3-phosphate + CTP => PPi + H+ + CDP-1,2-diisopentadecanoylglycerol  (cytosol)
   Genes: CDA77665.1

174. Dihydrolipoamide:NAD+ oxidoreductase (rxn01241_c0), EC 1.8.1.4
   Dihydrolipoamide + NAD <=> Lipoamide + NADH + H+  (cytosol)
   Genes: CDA78042.1

175. isohexadecanoyl-lipoteichoic acid synthesis (n=24), linked, N-acetylglucosamine substituted (rxn10315_c0), EC 2.7.8.-
   Isohexadecanoyllipoteichoic acid (n=24), linked, unsubstituted + 24 UDP-N-acetylglucosamine <=> Isohexadecanoyllipoteichoic acid (n=24), linked, N-acetyl-D-glucosamine + 24 UDP  (cytosol)
   Genes: CDA75322.1

176. murein D,D-endopeptidase (murein4px4px4p) (periplasm) (rxn08898_c0)
   three disacharide linked murein units (tetrapeptide crosslinked tetrapeptide (A2pm->D-ala) & tetrapeptide corsslinked tetrapeptide (A2pm->D-ala)) (middle of chain) + H2O <=> three disacharide linked murein units (tetrapeptide crosslinked tetrapeptide (A2pm->D-ala), one uncrosslinked tetrapaptide) (middle of chain)  (cytosol)
   Genes: CDA78044.1

177. 8-methyl-trans-non-2-enoyl-ACP:NAD+ oxidoreductase (A-specific) (rxn05447_c0), EC 1.3.1.0
   8-methyl-trans-non-2-enoyl-ACP + NADH + H+ => 8-methyl-nonanoyl-ACP + NAD  (cytosol)
   Genes: CDA75301.1

178. 3-hydroxyacyl-[acyl-carrier-protein] dehydratase (n-C14:1) (rxn07977_c0), EC 4.2.1.61
   (R)-3-hydroxy-cis-myristol-7-eoyl-[acyl-carrier protein] <=> trans-3-cis-7-myristoleoyl-[acyl-carrier protein] + H2O  (cytosol)
   Genes: CDA76449.1

179. Acetamide amidohydrolase (rxn00231_c0), EC 3.5.1.4
   Acetamide + H2O => NH3 + Acetate  (cytosol)
   Genes: CDA77521.1

180. phosphatidylglycerol phosphate phosphatase (n-C16:0) (rxn09104_c0), EC 3.1.3.27
   Phosphatidylglycerophosphate dihexadecanoyl + H2O => Phosphatidylglycerol dihexadecanoyl + Phosphate + H+  (cytosol)
   Genes: CDA77596.1

181. phosphatidylglycerol phosphate phosphatase (n-C18:1) (rxn09107_c0), EC 3.1.3.27
   Phosphatidylglycerophosphate dioctadec-11-enoyl + H2O => Phosphatidylglycerol dioctadec-11-enoyl + Phosphate + H+  (cytosol)
   Genes: CDA77596.1

182. myristoyl-lipoteichoic acid synthesis (n=24), linked, N-acetylglucosamine substituted (rxn10308_c0), EC 2.7.8.-
   Myristoyllipoteichoic acid (n=24), linked, unsubstituted + 24 UDP-N-acetylglucosamine <=> Myristoyllipoteichoic acid (n=24), linked, N-acetyl-D-glucosamine + 24 UDP  (cytosol)
   Genes: CDA75322.1

183. protein-dithiol:NADP+ oxidoreductase (rxn06526_c0), EC 1.8.1.8
   Protein dithiol + NADP <=> Protein disulfide + NADPH + H+  (cytosol)
   Genes: CDA77988.1

184. Cystathionine L-homocysteine-lyase (deaminating) (rxn00950_c0), EC 4.4.1.8
   Cystathionine + H2O => NH3 + Pyruvate + Homocysteine  (cytosol)
   Genes: CDA75836.1

185. isopentadecanoyl-Phosphatidylglycerophosphate phosphohydrolase (rxn10268_c0), EC 3.1.3.27
   Diisopentadecanoylphosphatidylglycerophosphate + H2O => Diisopentadecanoylphosphatidylglycerol + Phosphate + H+  (cytosol)
   Genes: CDA77596.1

186. 4-amino-2-methyl-5-phosphomethylpyrimidine synthetase (rxn08131_c0)
   H2O + NAD + AIR <=> NADH + 2 Formate + 4 H+ + 4-Amino-5-phosphomethyl-2-methylpyrimidine  (cytosol)
   Genes: CDA77540.1

187. isoheptadecanoyl-phosphatidate cytidylyltransferase (rxn10220_c0), EC 2.7.7.41
   1,2-diisoheptadecanoyl-sn-glycerol 3-phosphate + CTP => PPi + H+ + CDP-1,2-diisoheptadecanoylglycerol  (cytosol)
   Genes: CDA77665.1

188. isotetradecanoyl-lipoteichoic acid synthesis (n=24), linked, N-acetylglucosamine substituted (rxn10312_c0), EC 2.7.8.-
   Isotetradecanoyllipoteichoic acid (n=24), linked, unsubstituted + 24 UDP-N-acetylglucosamine <=> Isotetradecanoyllipoteichoic acid (n=24), linked, N-acetyl-D-glucosamine + 24 UDP  (cytosol)
   Genes: CDA75322.1

189. polyphosphate kinase (rxn00104_c0), EC 2.7.4.1
   ATP + PPi + H+ <=> ADP + Triphosphate  (cytosol)
   Genes: CDA76858.1

190. adenylate kinase (Inorganic triphosphate) (rxn10052_c0)
   AMP + Triphosphate <=> ADP + PPi  (cytosol)
   Genes: CDA77149.1

191. rxn42230_c0, EC 2.5.1.17
   Reduced-Flavoproteins + 2 Cbi(II) + 2 ATP <=> Oxidized-Flavoproteins + 3 H+ + 2 Triphosphate + 2 Adenosyl cobinamide  (cytosol)
   Genes: CDA74887.1

192. fatty-acid--CoA ligase (octadecenoate) (rxn09448_c0)
   octadecenoate + ATP + CoA => Octadecenoyl-CoA + PPi + AMP  (cytosol)
   Genes: CDA76691.1 or CDA77338.1 or CDA75785.1

193. Nucleoside triphosphate pyrophosphorylase (dttp) (rxn09014_c0), EC 3.6.1.-
   H2O + TTP => PPi + 2 H+ + dTMP  (cytosol)
   Genes: CDA76675.1

194. 4-(phosphonooxy)threonine:NAD oxidoreductase (rxn11663_c0), EC 1.1.1.262
   NAD + 4-(Phosphonooxy)-threonine => NADH + CO2 + 3-Amino-2-oxopropyl phosphate  (cytosol)
   Genes: CDA77559.1

195. rxn04132 (rxn04132_c0)
   5-Hydroxyisourate + H2O => CO2 + H+ + (R)-Allantoin  (cytosol)

196. rxn04133 (rxn04133_c0)
   H2O + 5-Hydroxyisourate => Allantoin + CO2 + H+  (cytosol)

197. RXN-13329 (rxn23589_c0)
   NH3 + Glyoxalate => H2O + Iminoglycine  (cytosol)

198. rxn12008 (rxn12008_c0), EC 2.5.1.-
   all-trans-Heptaprenyl diphosphate + Isopentenyldiphosphate => PPi + H+ + Farnesylfarnesylgeraniol  (cytosol)

199. LPS heptose kinase I (LPS core synthesis) (rxn08708_c0)
   heptosyl-heptosyl-kdo2-lipidA + ATP => phospho-heptosyl-heptosyl-kdo2-lipidA + ADP + 4 H+  (cytosol)

200. heptosyltransferase III (LPS core synthesis) (rxn08712_c0)
   ADP-L-glycero-D-manno-heptose + phospho-heptosyl-heptosyl-kdo2-lipidA => ADP + heptosyl-phospho-heptosyl-heptosyl-kdo2-lipidA  (cytosol)

201. LPS heptose kinase II (LPS core synthesis) (rxn08709_c0)
   heptosyl-phospho-heptosyl-heptosyl-kdo2-lipidA + ATP => phospho-heptosyl-phospho-heptosyl-heptosyl-kdo2-lipidA + ADP + H+  (cytosol)

202. 3-deoxy-D-manno-octulosonic acid transferase III (LPS core biosynthesis) (rxn08954_c0)
   CMP-KDO + phospho-heptosyl-phospho-heptosyl-heptosyl-kdo2-lipidA => CMP + H+ + kdo-phospho-heptosyl-phospho-heptosyl-heptosyl-kdo2-lipidA  (cytosol)

203. Biotin synthase (rxn12868_c0)
   Dethiobiotin + H2O + ATP + 2 NAD + H2S => 2 NADH + PPi + AMP + 3 H+ + BIOT  (cytosol)

204. fumarate reductase (rxn08528_c0), EC 1.3.99.1
   Fumarate + 2-Demethylmenaquinol 8 => Succinate + 2-Demethylmenaquinone 8  (cytosol)

205. diacylglycerol kinase (n-C18:0) (rxn08299_c0), EC 2.7.1.107
   1,2-Diacyl-sn-glycerol dioctadecanoyl + ATP => ADP + 1,2-dioctadecanoyl-sn-glycerol 3-phosphate  (cytosol)

206. CDP-diacylglycerol synthetase (n-C18:0) (rxn08311_c0), EC 2.7.7.41
   1,2-dioctadecanoyl-sn-glycerol 3-phosphate + CTP => CDP-1,2-dioctadecanoylglycerol + PPi + H+  (cytosol)
   Genes: CDA77665.1

207. riboflavin synthase alpha chain (rxn11279_c0)
   5-Amino-6--5-phosphoribitylaminouracil + 4--1-D-Ribitylamino-5-aminouracil => Phosphate + 2 6-7-Dimethyl-8--1-D-ribityllumazine  (cytosol)

208. 3-oxoacyl-[acyl-carrier-protein] reductase (rxn12940_c0)
   NADPH + H+ + 3-oxooctanoyl-acp => 3-hydroxyoctanoyl-acp + NADP  (cytosol)

209. 3-hydroxyacyl-[acyl-carrier-protein] dehydrase (rxn12929_c0)
   3-hydroxyoctanoyl-acp => H2O + (2E)-Octenoyl-[acp]  (cytosol)

210. 3-oxoacyl-[acyl-carrier-protein] reductase (rxn12941_c0)
   NADPH + H+ + 3-oxodecanoyl-acp => NADP + 3-hydroxydecanoyl-acp  (cytosol)

211. 3-hydroxyacyl-[acyl-carrier-protein] dehydrase (rxn12930_c0)
   3-hydroxydecanoyl-acp => H2O + (2E)-Decenoyl-[acp]  (cytosol)

212. uridine phosphorylase (rxn11285_c0)
   Phosphate + Deoxyuridine => Uracil + Ribose 1-phosphate  (cytosol)

213. 4-amino-2-methyl-5-phosphomethylpyrimidine synthetase (rxn10095_c0)
   H2O + AIR => 2 Formate + 4 H+ + 4-Amino-5-phosphomethyl-2-methylpyrimidine  (cytosol)

214. RXN-7678 (rxn30917_c0)
   NADP + Chlorophyll b => NADPH + O2 + 7(1)-Hydroxychlorophyll a  (cytosol)

215. biotin-carboxyl-carrier-protein:carbon-dioxide ligase (ADP-forming) (rxn06672_c0), EC 6.3.4.14
   H2CO3 + Holo-[carboxylase] + ATP => Carboxybiotin-carboxyl-carrier protein + ADP + Phosphate + H+  (cytosol)
   Genes: CDA74705.1 and CDA74704.1

216. Acetyl-CoA:carbon-dioxide ligase (ADP-forming) (rxn06673_c0), EC 6.4.1.2
   Acetyl-CoA + Carboxybiotin-carboxyl-carrier protein => Malonyl-CoA + Holo-[carboxylase]  (cytosol)
   Genes: CDA74706.1 and CDA74706.1